Cardiolipin Biosynthesis CL(12:0/12:0/22:0/24:0) (SMP0005294, PW006092)

Organism: Saccharomyces cerevisiae
Category: Metabolic

Description:
The biosynthesis of cardiolipin (CL) begins in the endoplasmic reticulum. Glycerone phosphate interacts with an NADPH resulting in the release of NADP and glycerol 3-phosphate. Glycerol 3-phosphate reacts with glycerol-3-phosphate O-acyltransferase resulting in the release of 1-acyl-sn-glycerol 3-phosphate (lysophosphatidic acid or LysoPA). The resulting compound reacts with an acyl-CoA via lysophosphatidate acyltransferase, resulting in the release of a phosphatidic acid (PA or 1,2-diacyl-sn-glycerol 3-phosphate). Phosphatidic acid is transported to the mitochondrial outer membrane. Once in, it gets transported into the mitochondrial inner membrane. The phosphatidic acid reacts with cytidine triphosphate through a phosphatidate cytidyltransferase resulting in the release of a CDP-diacylglycerol (CDP-DG). The resulting compound reacts with a glycerol 3-phosphate through a CDP-diacylglycerol-glycerol-3-phosphate 3-phosphatidyltransferase resulting in the release of cytidine monophosphate and phosphatidylglycerophosphate (PGP). PGP reacts with phosphatidylglycerophosphatase GEP4 resulting in the release of phosphatidylglycerol (PG). PG reacts with a CDP-DG through a cardiolipin synthase resulting in the release of CL and cytidine monophosphate. Cardiolipin remodelling begins with the removal of an acyl chain to form 1-monolysocardiolipin (1-MLCL) via the lipase Cld1p. This is followed by the enzyme Taz1p transferring an acyl chain from a phospholipid (e.g. phosphatidylcholine) to reform cardiolipin.

Reactions and transport:
1. Hydrogen Ion + Glycerone phosphate + NADPH => NADP + Glycerol 3-phosphate
2. (2E)-Hexadecenoyl-CoA + Glycerol 3-phosphate => Coenzyme A + 1-palmitoylglycerol 3-phosphate; catalysed by Glycerol-3-phosphate O-acyltransferase (GPT2, SCT1)
3. Palmityl-CoA + 1-palmitoylglycerol 3-phosphate => Coenzyme A + PA(12:0/12:0); catalysed by oleoyl-CoA: lysophosphatidate acyltransferase (LOA1, ALE1, TGL4, SLC1, TGL5)
4. Transport: PA(12:0/12:0) [Endoplasmic Reticulum] => PA(12:0/12:0) [Mitochondrial Outer Membrane]; transporter: ERMES COMPLEX (MMM1, MDM12, MDM10, MDM34)
5. Transport: PA(12:0/12:0) [Mitochondrial Outer Membrane] => PA(12:0/12:0) [Inner Membrane]; transporter: Ups1/Mdm35p heterodimer (UPS1, MDM35)
6. Cytidine triphosphate + Hydrogen Ion + PA(12:0/12:0) => CDP-DG(12:0/12:0) + Pyrophosphate; catalysed by Phosphatidate cytidylyltransferase (CDS1, TAM41); EC 2.7.7.41
7. CDP-DG(12:0/12:0) + Glycerol 3-phosphate => Cytidine monophosphate + PGP(12:0/12:0) + Hydrogen Ion; catalysed by CDP-diacylglycerol--glycerol-3-phosphate 3-phosphatidyltransferase (PGS1); EC 2.7.8.5
8. Water + PGP(12:0/12:0) => PG(12:0/12:0) + Phosphate; catalysed by Phosphatidylglycerophosphatase GEP4, mitochondrial (GEP4); EC 3.1.3.27
9. PG(12:0/12:0) + CDP-DG(22:0/24:0) => Cytidine monophosphate + CL(12:0/12:0/22:0/24:0) + Hydrogen Ion; catalysed by Cardiolipin synthase (CMP-forming) (CRD1); EC 2.7.8.41
10. CL(12:0/12:0/22:0/24:0) => CL(12:0/12:0/22:0/24:0) (the change is not specified)
11. CL(12:0/12:0/22:0/24:0) => 1-MLCL(0:0/12:0/12:0/22:0); catalysed by lipase Cldp1 (CENPK1137D_3078)
12. 1-MLCL(0:0/12:0/12:0/22:0) => 2-MLCL(12:0/12:0/22:0/0:0)
13. 2-MLCL(12:0/12:0/22:0/0:0) => 2-MLCL(12:0/12:0/22:0/0:0) (the change is not specified)
14. 2-MLCL(12:0/12:0/22:0/0:0) => CL(12:0/12:0/22:0/24:0); catalysed by transacylase Taz1p (CENPK1137D_1833)

Proteins:
Glycerol-3-phosphate O-acyltransferase 2 (GPT2, P36148); Glycerol-3-phosphate O-acyltransferase 1 (SCT1, P32784); acyl-CoA:lyso-phospholipid acyltransferase (ALE1, Q08548); Probable 1-acyl-sn-glycerol-3-phosphate acyltransferase (SLC1, P33333); Lipase 4 (TGL4, P36165); Lysophosphatidic acid:oleoyl-CoA acyltransferase 1 (LOA1, Q06508); Lipase 5 (TGL5, Q12043); CDP-diacylglycerol--glycerol-3-phosphate 3-phosphatidyltransferase (PGS1, P25578); Phosphatidate cytidylyltransferase, mitochondrial (TAM41, P53230); Phosphatidylglycerophosphatase GEP4, mitochondrial (GEP4, P38812); Protein UPS1, mitochondrial (UPS1, Q05776); Mitochondrial distribution and morphology protein 34 (MDM34, P53083); Phosphatidate cytidylyltransferase (CDS1, P38221); Mitochondrial distribution and morphology protein 35 (MDM35, O60200); Maintenance of mitochondrial morphology protein 1 (MMM1, P41800); Mitochondrial distribution and morphology protein 10 (MDM10, P18409); Mitochondrial distribution and morphology protein 12 (MDM12, Q92328); Cardiolipin synthase (CMP-forming) (CRD1, Q07560); lipase Cldp1 (CENPK1137D_3078, N1P9W4); transacylase Taz1p (CENPK1137D_1833, N1NWI7)

Metabolites:
(2E)-Hexadecenoyl-CoA; 1-MLCL(0:0/12:0/12:0/22:0); 1-palmitoylglycerol 3-phosphate; 2-MLCL(12:0/12:0/22:0/0:0); CDP-DG(12:0/12:0); CDP-DG(22:0/24:0); CL(12:0/12:0/22:0/24:0); Coenzyme A; Cytidine monophosphate; Cytidine triphosphate; Glycerol 3-phosphate; Glycerone phosphate; Hydrogen Ion; NADP; NADPH; PA(12:0/12:0); PG(12:0/12:0); PGP(12:0/12:0); Palmityl-CoA; Phosphate; Pyrophosphate; Water